Geraniol degradation in Escherichia coli HM27
Subsystem of AGORA2 Escherichia coli HM27, a genome-scale metabolic model of Escherichia coli HM27, version 2.01. It holds 4 reactions and 9 genes.

reaction | equation | compartment | EC | gene rule | PMID
GDPDPL: geranyl-diphosphate diphosphate-lyase [(3R)-linalool-forming] | Geranyl diphosphate + H2O <=> (3R)-Linalool + Diphosphate | cytosol | - | HM27_RS05405 or WP_001295939.1 | -
GRNLOR: geranial:NAD+ oxidoreductase | H2O + NAD+ + trans-Citral <=> Geranic acid + 2 H+ + NADH | cytosol | - | HM27_RS05635 or WP_000799949.1 or WP_001289180.1 | -
HMHOR: 3-hydroxy-5-methylhex-4-enoyl-CoA:NAD+ oxidoreductase | 3-Hydroxy-5-methylhex-4-enoyl-CoA + NAD+ <=> 5-Methyl-3-oxo-4-hexenoyl-CoA + H+ + NADH | cytosol | - | HM27_RS04440 or HM27_RS12560 | -
HMPGCOAAL: 3-hydroxy-3-(4-methylpent-3-en-1-yl)glutaryl-CoA acetate-lyase | 3-Hydroxy-3-(4-methylpent-3-en-1-yl)glutaryl-CoA <=> 7-Methyl-3-oxo-6-octenoyl-CoA + Acetate | cytosol | - | HM27_RS08930 or WP_000224714.1 | -

Genes: HM27_RS05405, WP_001295939.1, HM27_RS05635, WP_000799949.1, WP_001289180.1, HM27_RS04440, HM27_RS12560, HM27_RS08930, WP_000224714.1